A KEGG organism pathway
Organism: Bacillus anthracis SVA11 (Prokaryotes > Bacteria > Bacilli > Bacillus) (part 7 of 8)
Projected from a reference pathway through KEGG orthologs, so not all of it need apply to this organism.

## Further reactions
* 1-Phosphatidyl-D-myo-inositol <=> Inositol 1-phosphate. 1-Phosphatidyl-D-myo-inositol + H2O <=> Inositol 1-phosphate + 1,2-Diacyl-sn-glycerol (R03332, EC 3.1.4.3, 4.6.1.13). Catalysed by phospholipase C: BAPAT_0654; 1-phosphatidylinositol phosphodiesterase: BAPAT_3727.
* Inositol 1-phosphate <=> myo-Inositol. Inositol 1-phosphate + H2O <=> myo-Inositol + Orthophosphate (R01185, EC 3.1.3.25). Catalysed by myo-inositol-1(or 4)-monophosphatase: BAPAT_3999.
* myo-Inositol <=> 2,4,6/3,5-Pentahydroxycyclohexanone. myo-Inositol + NAD+ <=> 2,4,6/3,5-Pentahydroxycyclohexanone + NADH + H+ (R01183, EC 1.1.1.18). Catalysed by myo-inositol 2-dehydrogenase / D-chiro-inositol 1-dehydrogenase: BAPAT_2401.
* 2,4,6/3,5-Pentahydroxycyclohexanone <=> 3D-3,5/4-Trihydroxycyclohexane-1,2-dione. 2,4,6/3,5-Pentahydroxycyclohexanone <=> 3D-3,5/4-Trihydroxycyclohexane-1,2-dione + H2O (R02782, EC 4.2.1.44). Catalysed by inosose dehydratase: BAPAT_2407.
* 3D-3,5/4-Trihydroxycyclohexane-1,2-dione <=> 5-Deoxy-D-glucuronate. 3D-3,5/4-Trihydroxycyclohexane-1,2-dione + H2O <=> 5-Deoxy-D-glucuronate (R08603, EC 3.7.1.22). Catalysed by 3D-(3,5/4)-trihydroxycyclohexane-1,2-dione acylhydrolase (decyclizing): BAPAT_2405.
* Links Menaquinol and Menaquinone. 2 Menaquinol + Oxygen + n H+ <=> 2 Menaquinone + 2 H2O + n H+ (R09492, EC 7.1.1.5). Catalysed by cytochrome aa3-600 menaquinol oxidase subunit II: BAPAT_0680; cytochrome aa3-600 menaquinol oxidase subunit I: BAPAT_0679; cytochrome aa3-600 menaquinol oxidase subunit III: BAPAT_0678; cytochrome aa3-600 menaquinol oxidase subunit IV: BAPAT_0677.
* Menaquinone <=> Menaquinol. Menaquinone + H+ + NADH <=> Menaquinol + NAD+ (R02964, EC 1.6.5.2). Catalysed by NAD(P)H dehydrogenase (quinone): BAPAT_3213, BAPAT_4980.
* 2-Polyprenyl-6-methoxy-1,4-benzoquinone <=> 2-Polyprenyl-3-methyl-6-methoxy-1,4-benzoquinone. 2-Polyprenyl-6-methoxy-1,4-benzoquinone + S-Adenosyl-L-methionine <=> 2-Polyprenyl-3-methyl-6-methoxy-1,4-benzoquinone + S-Adenosyl-L-homocysteine (R08774). Catalysed by demethylmenaquinone methyltransferase / 2-methoxy-6-polyprenyl-1,4-benzoquinol methylase: BAPAT_1449.
* Links Ubiquinol and Ubiquinone. 2 Ubiquinol + Oxygen + 4 H+ <=> 2 Ubiquinone + 2 H2O + 4 H+ (R11325, EC 7.1.1.7). Catalysed by cytochrome bd ubiquinol oxidase subunit I: BAPAT_1856, BAPAT_4844, BAPAT_5235; cytochrome bd ubiquinol oxidase subunit II: BAPAT_1857, BAPAT_4020, BAPAT_4845, BAPAT_5236.
* L-Homocysteine <=> Hydrogen sulfide. L-Homocysteine + H2O <=> Hydrogen sulfide + Ammonia + 2-Oxobutanoate (R01283, EC 4.4.1.2). Catalysed by cystathionine gamma-lyase / homocysteine desulfhydrase: BAPAT_4415.
* meso-2,6-Diaminoheptanedioate <=> UDP-N-acetylmuramoyl-L-alanyl-gamma-D-glutamyl-meso-2,6-diaminopimelate. ATP + UDP-N-acetylmuramoyl-L-alanyl-D-glutamate + meso-2,6-Diaminoheptanedioate <=> ADP + Orthophosphate + UDP-N-acetylmuramoyl-L-alanyl-gamma-D-glutamyl-meso-2,6-diaminopimelate (R02788, EC 6.3.2.13). Catalysed by UDP-N-acetylmuramoyl-L-alanyl-D-glutamate--2,6-diaminopimelate ligase: BAPAT_2487, BAPAT_3888.
* UDP-N-acetylmuramoyl-L-alanyl-gamma-D-glutamyl-meso-2,6-diaminopimelate <=> UDP-N-acetylmuramoyl-L-alanyl-D-glutamyl-6-carboxy-L-lysyl-D-alanyl-D-alanine. ATP + UDP-N-acetylmuramoyl-L-alanyl-gamma-D-glutamyl-meso-2,6-diaminopimelate + D-Alanyl-D-alanine <=> ADP + Orthophosphate + UDP-N-acetylmuramoyl-L-alanyl-D-glutamyl-6-carboxy-L-lysyl-D-alanyl-D-alanine (R04617, EC 6.3.2.10). Catalysed by UDP-N-acetylmuramoyl-tripeptide--D-alanyl-D-alanine ligase: BAPAT_0233, BAPAT_2087.
* UDP-N-acetylmuramoyl-L-alanyl-D-glutamyl-6-carboxy-L-lysyl-D-alanyl-D-alanine <=> Undecaprenyl-diphospho-N-acetylmuramoyl-L-alanyl-D-glutamyl-meso-2,6-diaminopimeloyl-D-alanyl-D-alanine. UDP-N-acetylmuramoyl-L-alanyl-D-glutamyl-6-carboxy-L-lysyl-D-alanyl-D-alanine + di-trans,poly-cis-Undecaprenyl phosphate <=> UMP + Undecaprenyl-diphospho-N-acetylmuramoyl-L-alanyl-D-glutamyl-meso-2,6-diaminopimeloyl-D-alanyl-D-alanine (R05630, EC 2.7.8.13). Catalysed by phospho-N-acetylmuramoyl-pentapeptide-transferase: BAPAT_3887.
* Undecaprenyl-diphospho-N-acetylmuramoyl-L-alanyl-D-glutamyl-meso-2,6-diaminopimeloyl-D-alanyl-D-alanine <=> Undecaprenyl-diphospho-N-acetylmuramoyl-(N-acetylglucosamine)-L-alanyl-D-glutamyl-meso-2,6-diaminopimeloyl-D-alanyl-D-alanine. Undecaprenyl-diphospho-N-acetylmuramoyl-L-alanyl-D-glutamyl-meso-2,6-diaminopimeloyl-D-alanyl-D-alanine + UDP-N-acetyl-alpha-D-glucosamine <=> Undecaprenyl-diphospho-N-acetylmuramoyl-(N-acetylglucosamine)-L-alanyl-D-glutamyl-meso-2,6-diaminopimeloyl-D-alanyl-D-alanine + UDP (R05032, EC 2.4.1.227). Catalysed by UDP-N-acetylglucosamine--N-acetylmuramyl-(pentapeptide) pyrophosphoryl-undecaprenol N-acetylglucosamine transferase: BAPAT_3884, BAPAT_4294.
* Sucrose <=> D-Glucose + D-Fructose. Sucrose + H2O <=> D-Fructose + D-Glucose (R00801, EC 3.2.1.10, 3.2.1.20, 3.2.1.26). Catalysed by oligo-1,6-glucosidase: BAPAT_4058; alpha-glucosidase: BAPAT_0350; beta-fructofuranosidase: BAPAT_0725.
* alpha,alpha'-Trehalose 6-phosphate <=> D-Glucose. H2O + alpha,alpha'-Trehalose 6-phosphate <=> D-Glucose + D-Glucose 6-phosphate (R00837, EC 3.2.1.93). Catalysed by trehalose-6-phosphate hydrolase: BAPAT_0609.
* D-Glucuronolactone <=> D-Glucarate. D-Glucuronolactone + NAD+ + 2 H2O <=> D-Glucarate + NADH + H+ (R02957, EC 1.2.1.3). Catalysed by aldehyde dehydrogenase (NAD+): BAPAT_1216, BAPAT_2720, BAPAT_3457.
* O-Succinyl-L-homoserine <=> 2-Oxobutanoate. O-Succinyl-L-homoserine + H2O <=> 2-Oxobutanoate + Succinate + Ammonia (R00999, EC 2.5.1.48). Catalysed by cystathionine gamma-synthase: BAPAT_4298.
* O-Succinyl-L-homoserine <=> L-Homocysteine. O-Succinyl-L-homoserine + Hydrogen sulfide <=> L-Homocysteine + Succinate (R01288, EC 2.5.1.48). Catalysed by cystathionine gamma-synthase: BAPAT_4298.
* Indole-3-acetaldehyde <=> Indole-3-acetate. Indole-3-acetaldehyde + NAD+ + H2O <=> Indole-3-acetate + NADH + H+ (R02678, EC 1.2.1.3). Catalysed by aldehyde dehydrogenase (NAD+): BAPAT_1216, BAPAT_2720, BAPAT_3457.
* L-Tryptophan <=> Indolepyruvate. L-Tryptophan + H2O + Oxygen <=> Indolepyruvate + Ammonia + Hydrogen peroxide (R00677, EC 1.4.3.2). Catalysed by L-amino-acid oxidase: BAPAT_1838, BAPAT_1931.
* (Indol-3-yl)acetamide <=> Indole-3-acetate. (Indol-3-yl)acetamide + H2O <=> Indole-3-acetate + Ammonia (R03096, EC 3.5.1.4). Catalysed by amidase: BAPAT_1835, BAPAT_1979, BAPAT_2491.
* L-Formylkynurenine <=> Formylanthranilate. L-Formylkynurenine + H2O <=> Formylanthranilate + L-Alanine (R03936, EC 3.7.1.3). Catalysed by kynureninase: BAPAT_2645.
* Formylanthranilate <=> Anthranilate. Formylanthranilate + H2O <=> Formate + Anthranilate (R00988, EC 3.5.1.9). Catalysed by arylformamidase: BAPAT_2644.
* Anthranilate <=> L-Kynurenine. L-Kynurenine + H2O <=> Anthranilate + L-Alanine (R00987, EC 3.7.1.3). Catalysed by kynureninase: BAPAT_2645.
* 3-Hydroxyanthranilate <=> Cinnavalininate. 2 3-Hydroxyanthranilate + 4 Oxygen <=> Cinnavalininate + 2 Superoxide + 2 Hydrogen peroxide + 2 H+ (R02670, EC 1.11.1.6). Catalysed by catalase: BAPAT_0813, BAPAT_1096, BAPAT_2905, BAPAT_3036.
* Nicotinate D-ribonucleotide <=> Nicotinate. Nicotinate D-ribonucleotide + Diphosphate + ADP + Orthophosphate <=> Nicotinate + 5-Phospho-alpha-D-ribose 1-diphosphate + ATP + H2O + H+ (R01724, EC 6.3.4.21). Catalysed by nicotinate phosphoribosyltransferase: BAPAT_0575, BAPAT_4736.
* Nicotinate D-ribonucleotide <=> Nicotinate D-ribonucleoside. Nicotinate D-ribonucleotide + H2O <=> Nicotinate D-ribonucleoside + Orthophosphate (R03346, EC 3.1.3.5). Catalysed by 5'-nucleotidase: BAPAT_4147, BAPAT_4998; 5'-nucleotidase / UDP-sugar diphosphatase: BAPAT_3035.
* Nicotinate D-ribonucleoside <=> Nicotinate. Nicotinate D-ribonucleoside + Orthophosphate <=> Nicotinate + alpha-D-Ribose 1-phosphate + H+ (R02295, EC 2.4.2.1). Catalysed by purine-nucleoside phosphorylase: BAPAT_4132; purine-nucleoside phosphorylase: BAPAT_1398.
* NAD+ <=> NADP+. ATP + NAD+ <=> ADP + NADP+ (R00104, EC 2.7.1.23). Catalysed by NAD+ kinase: BAPAT_1143, BAPAT_4691.
* NAD+ <=> Nicotinamide. NAD+ + Histone N6-acetyl-L-lysine + H2O <=> Nicotinamide + Histone-L-lysine + O-Acetyl-ADP-ribose + H+ (R10633, EC 2.3.1.286). Catalysed by NAD-dependent protein deacetylase/lipoamidase: BAPAT_2964.
* NAD+ <=> Nicotinamide. NAD+ + Protein N6-acetyl-L-lysine + H2O <=> Nicotinamide + Protein lysine + O-Acetyl-ADP-ribose + H+ (R10634, EC 2.3.1.286). Catalysed by NAD-dependent protein deacetylase/lipoamidase: BAPAT_2964.
* dGDP <=> dGTP. dGTP + Pyruvate <=> dGDP + Phosphoenolpyruvate (R01858, EC 2.7.1.40). Catalysed by pyruvate kinase: BAPAT_3238, BAPAT_4644.
* dGDP <=> dGMP. ATP + dGMP <=> ADP + dGDP (R02090, EC 2.7.4.8). Catalysed by guanylate kinase: BAPAT_3843.
* dCDP <=> dCMP. ATP + dCMP <=> ADP + dCDP (R01665, EC 2.7.4.25). Catalysed by CMP/dCMP kinase: BAPAT_1433.
* 4-Methyl-2-oxopentanoate <=> L-Leucine. L-Leucine + H2O + NAD+ <=> 4-Methyl-2-oxopentanoate + Ammonia + NADH + H+ (R01088, EC 1.4.1.9). Catalysed by leucine dehydrogenase: BAPAT_4208.
* Links Enzyme N6-(lipoyl)lysine + 4-Methyl-2-oxopentanoate and [Dihydrolipoyllysine-residue (2-methylpropanoyl)transferase] S-(3-methylbutanoyl)dihydrolipoyllysine. 4-Methyl-2-oxopentanoate + Enzyme N6-(lipoyl)lysine <=> [Dihydrolipoyllysine-residue (2-methylpropanoyl)transferase] S-(3-methylbutanoyl)dihydrolipoyllysine + CO2 (R01702, EC 1.2.4.4). Catalysed by 2-oxoisovalerate dehydrogenase E1 component subunit alpha: BAPAT_4205; 2-oxoisovalerate dehydrogenase E1 component subunit beta: BAPAT_4204.
* L-Alanine <=> Pyruvate. L-Alanine + NAD+ + H2O <=> Pyruvate + Ammonia + NADH + H+ (R00396, EC 1.4.1.1). Catalysed by alanine dehydrogenase: BAPAT_0571, BAPAT_4672.
* L-Alanine <=> D-Alanine (R00401, EC 5.1.1.1). Catalysed by alanine racemase: BAPAT_0239, BAPAT_1986.
* 2,3-Dihydroxytoluene <=> 2-Hydroxy-6-keto-2,4-heptadienoate. 2,3-Dihydroxytoluene + Oxygen <=> 2-Hydroxy-6-keto-2,4-heptadienoate (R04089, EC 1.13.11.2). Catalysed by catechol 2,3-dioxygenase: BAPAT_3434, BAPAT_4403.
* Formate <=> CO2. Formate + NAD+ <=> H+ + CO2 + NADH (R00519, EC 1.17.1.9). Catalysed by formate dehydrogenase major subunit: BAPAT_0567, BAPAT_3477.
* N(omega)-Hydroxyarginine <=> Nitric oxide. 2 N(omega)-Hydroxyarginine + Reduced flavodoxin + 2 Oxygen <=> 2 L-Citrulline + 2 Nitric oxide + Oxidized flavodoxin + 2 H2O (R11713, EC 1.14.14.47). Catalysed by nitric-oxide synthase, bacterial: BAPAT_5462.
* 4-Guanidinobutanamide <=> 4-Guanidinobutanoate. 4-Guanidinobutanamide + H2O <=> 4-Guanidinobutanoate + Ammonia (R03180, EC 3.5.1.4). Catalysed by amidase: BAPAT_1835, BAPAT_1979, BAPAT_2491.
* L-Arginine <=> D-Arginine (R00567, EC 5.1.1.10). Catalysed by amino-acid racemase: BAPAT_2123, BAPAT_4804.
* D-Arginine <=> 5-Guanidino-2-oxopentanoate. D-Arginine + 2-Oxo acid <=> 5-Guanidino-2-oxopentanoate + D-Amino acid (R02924, EC 2.6.1.21). Catalysed by D-alanine transaminase: BAPAT_2155, BAPAT_5244.
* L-Arginine <=> N(omega)-Hydroxyarginine. 2 L-Arginine + 2 Reduced flavodoxin + 2 Oxygen <=> 2 N(omega)-Hydroxyarginine + 2 Oxidized flavodoxin + 2 H2O (R11712, EC 1.14.14.47). Catalysed by nitric-oxide synthase, bacterial: BAPAT_5462.
* L-Citrulline <=> L-Arginine. 2 L-Arginine + 3 Reduced flavodoxin + 4 Oxygen <=> 2 L-Citrulline + 2 Nitric oxide + 3 Oxidized flavodoxin + 4 H2O (R11711, EC 1.14.14.47). Catalysed by nitric-oxide synthase, bacterial: BAPAT_5462.
* Indole <=> L-Tryptophan. L-Serine + Indole <=> L-Tryptophan + H2O (R00674, EC 4.2.1.20). Catalysed by tryptophan synthase alpha chain: BAPAT_1183; tryptophan synthase beta chain: BAPAT_1182.
* Pyridoxamine phosphate <=> Pyridoxamine. ATP + Pyridoxamine <=> ADP + Pyridoxamine phosphate (R02493, EC 2.7.1.35). Catalysed by pyridoxine kinase: BAPAT_5430.
* D-Glucono-1,5-lactone <=> beta-D-Glucose. beta-D-Glucose + NAD+ <=> D-Glucono-1,5-lactone + NADH + H+ (R01520, EC 1.1.1.47). Catalysed by glucose 1-dehydrogenase: BAPAT_4764.
* D-Glucono-1,5-lactone <=> beta-D-Glucose. beta-D-Glucose + NADP+ <=> D-Glucono-1,5-lactone + NADPH + H+ (R01521, EC 1.1.1.47). Catalysed by glucose 1-dehydrogenase: BAPAT_4764.
* D-Gluconic acid <=> 6-Phospho-D-gluconate. ATP + D-Gluconic acid <=> ADP + 6-Phospho-D-gluconate (R01737, EC 2.7.1.12). Catalysed by gluconokinase: BAPAT_0159, BAPAT_3281.
* O-Phospho-L-serine <=> L-Cysteine. O-Phospho-L-serine + Hydrogen sulfide <=> L-Cysteine + Orthophosphate (R07274, EC 2.5.1.47). Catalysed by cysteine synthase: BAPAT_0065, BAPAT_1746.
* Thiamine <=> 5-(2-Hydroxyethyl)-4-methylthiazole + 4-Amino-5-hydroxymethyl-2-methylpyrimidine. Thiamine + H2O <=> 4-Amino-5-hydroxymethyl-2-methylpyrimidine + 5-(2-Hydroxyethyl)-4-methylthiazole + H+ (R02133, EC 3.5.99.2). Catalysed by thiaminase (transcriptional activator TenA): BAPAT_0701, BAPAT_2508.
* N-Formyl-4-amino-5-aminomethyl-2-methylpyrimidine <=> 4-Amino-5-aminomethyl-2-methylpyrimidine. N-Formyl-4-amino-5-aminomethyl-2-methylpyrimidine + H2O <=> 4-Amino-5-aminomethyl-2-methylpyrimidine + Formate (R11313, EC 3.5.1.-). Catalysed by formylaminopyrimidine deformylase: BAPAT_0469.
* 4-Amino-5-aminomethyl-2-methylpyrimidine <=> 4-Amino-5-hydroxymethyl-2-methylpyrimidine. 4-Amino-5-aminomethyl-2-methylpyrimidine + H2O <=> 4-Amino-5-hydroxymethyl-2-methylpyrimidine + Ammonia (R09993, EC 3.5.99.2). Catalysed by thiaminase (transcriptional activator TenA): BAPAT_0701, BAPAT_2508.
* Tryptamine <=> Indole-3-acetaldehyde. Tryptamine + H2O + Oxygen <=> Indole-3-acetaldehyde + Ammonia + Hydrogen peroxide (R02173, EC 1.4.3.4). Catalysed by monoamine oxidase: BAPAT_1838, BAPAT_1931.
* Thymine <=> Thymidine. Thymidine + Orthophosphate <=> Thymine + 2-Deoxy-D-ribose 1-phosphate (R01570, EC 2.4.2.2). Catalysed by pyrimidine-nucleoside phosphorylase: BAPAT_1807, BAPAT_4131.
* Thymidine <=> dTMP. ATP + Thymidine <=> ADP + dTMP (R01567, EC 2.7.1.21). Catalysed by thymidine kinase: BAPAT_5344.
* dTTP <=> dTMP. dTTP + H2O <=> dTMP + Diphosphate (R11323, EC 3.6.1.-). Catalysed by nucleoside triphosphate pyrophosphatase: BAPAT_4500.
* Thymidine <=> dTMP. dTMP + H2O <=> Thymidine + Orthophosphate (R01569, EC 3.1.3.5). Catalysed by 5'-nucleotidase: BAPAT_4147, BAPAT_4998; 5'-nucleotidase / UDP-sugar diphosphatase: BAPAT_3035.
* 7,8-Diaminononanoate <=> 8-Amino-7-(carboxyamino)nonanoate. 7,8-Diaminononanoate + CO2 <=> 8-Amino-7-(carboxyamino)nonanoate (R12933, EC 6.3.3.3). Catalysed by dethiobiotin synthetase: BAPAT_4165.
* 3-Hydroxypimeloyl-CoA <=> 3-Oxopimeloyl-CoA. 3-Hydroxypimeloyl-CoA + NAD+ <=> 3-Oxopimeloyl-CoA + NADH + H+ (R05305, EC 1.1.1.35). Catalysed by 3-hydroxyacyl-CoA dehydrogenase: BAPAT_5033.
* 3-Oxopimeloyl-CoA <=> Glutaryl-CoA. 3-Oxopimeloyl-CoA + CoA <=> Glutaryl-CoA + Acetyl-CoA (R05586, EC 2.3.1.16). Catalysed by acetyl-CoA acyltransferase: BAPAT_5032.
* Biotin <=> Biotinyl-5'-AMP. ATP + Biotin <=> Diphosphate + Biotinyl-5'-AMP (R01074, EC 6.3.4.15). Catalysed by BirA family transcriptional regulator, biotin operon repressor / biotin---[acetyl-CoA-carboxylase] ligase: BAPAT_1473.
* Biotinyl-5'-AMP <=> Holo-[carboxylase]. Biotinyl-5'-AMP + Apo-[carboxylase] <=> AMP + Holo-[carboxylase] (R05145, EC 6.3.4.15). Catalysed by BirA family transcriptional regulator, biotin operon repressor / biotin---[acetyl-CoA-carboxylase] ligase: BAPAT_1473.
* HCO3- <=> CO2. HCO3- + H+ <=> CO2 + H2O (R10092, EC 4.2.1.1). Catalysed by carbonic anhydrase: BAPAT_3052, BAPAT_4843; carbonic anhydrase: BAPAT_4810.
* Starch <=> Dextrin. Starch <=> Dextrin + Maltose (R02112, EC 3.2.1.133). Catalysed by cyclomaltodextrinase / maltogenic alpha-amylase / neopullulanase: BAPAT_4057.
* Cyclomaltodextrin <=> Maltodextrin. Cyclomaltodextrin + H2O <=> Maltodextrin (R03122, EC 3.2.1.54). Catalysed by cyclomaltodextrinase / maltogenic alpha-amylase / neopullulanase: BAPAT_4057.
* Maltodextrin <=> Maltose. Maltodextrin + H2O <=> Maltose (R11262, EC 3.2.1.133). Catalysed by cyclomaltodextrinase / maltogenic alpha-amylase / neopullulanase: BAPAT_4057.
* Maltose <=> D-Glucose. Maltose + H2O <=> 2 D-Glucose (R00028, EC 3.2.1.20). Catalysed by alpha-glucosidase: BAPAT_0350.
* S-Adenosyl-L-homocysteine <=> S-Inosyl-L-homocysteine. S-Adenosyl-L-homocysteine + H2O <=> S-Inosyl-L-homocysteine + Ammonia (R00193, EC 3.5.4.28). Catalysed by 5-methylthioadenosine/S-adenosylhomocysteine deaminase: BAPAT_1780.
* Tetrahydrobiopterin <=> 4a-Hydroxytetrahydrobiopterin. L-Phenylalanine + Tetrahydrobiopterin + Oxygen <=> L-Tyrosine + 4a-Hydroxytetrahydrobiopterin (R07211, EC 1.14.16.1). Catalysed by phenylalanine-4-hydroxylase: BAPAT_4401.
* 4a-Hydroxytetrahydrobiopterin <=> Dihydrobiopterin. 4a-Hydroxytetrahydrobiopterin <=> Dihydrobiopterin + H2O (R04734, EC 4.2.1.96). Catalysed by 4a-hydroxytetrahydrobiopterin dehydratase: BAPAT_4402.
* Tetrahydrobiopterin <=> 7,8-Dihydrobiopterin. Tetrahydrobiopterin + NADP+ <=> 7,8-Dihydrobiopterin + NADPH + H+ (R11765, EC 1.5.1.3). Catalysed by dihydrofolate reductase: BAPAT_2139.
* Tyramine <=> 4-Hydroxyphenylacetaldehyde. Tyramine + H2O + Oxygen <=> 4-Hydroxyphenylacetaldehyde + Ammonia + Hydrogen peroxide (R02382, EC 1.4.3.4). Catalysed by monoamine oxidase: BAPAT_1838, BAPAT_1931.
* (2S)-3-Sulfolactaldehyde <=> (S)-3-Sulfolactate. (2S)-3-Sulfolactaldehyde + NAD+ + H2O <=> (S)-3-Sulfolactate + NADH + H+ (R11677, EC 1.2.1.97). Catalysed by 3-sulfolactaldehyde dehydrogenase: BAPAT_2189.
* N-Acylsphingosine <=> Sphingomyelin. Sphingomyelin + H2O <=> N-Acylsphingosine + Choline phosphate (R02541, EC 3.1.4.12). Catalysed by sphingomyelin phosphodiesterase: BAPAT_0655.
* Reduced FMN <=> FMN. Reduced FMN + NADP+ <=> FMN + NADPH + H+ (R05706, EC 1.5.1.38). Catalysed by FMN reductase (NADPH): BAPAT_1561.
* S-(Hydroxymethyl)glutathione <=> S-Formylglutathione. S-(Hydroxymethyl)glutathione + NAD+ <=> S-Formylglutathione + NADH + H+ (R06983, EC 1.1.1.284). Catalysed by S-(hydroxymethyl)glutathione dehydrogenase / alcohol dehydrogenase: BAPAT_3004.
* Molybdoenzyme molybdenum cofactor <=> Guanylyl molybdenum cofactor. Molybdoenzyme molybdenum cofactor + GTP <=> Guanylyl molybdenum cofactor + Diphosphate (R11581, EC 2.7.7.77). Catalysed by molybdenum cofactor guanylyltransferase: BAPAT_4813.
* Dopamine <=> 3,4-Dihydroxyphenylacetaldehyde. Dopamine + H2O + Oxygen <=> 3,4-Dihydroxyphenylacetaldehyde + Ammonia + Hydrogen peroxide (R04300, EC 1.4.3.4). Catalysed by monoamine oxidase: BAPAT_1838, BAPAT_1931.
* 3-Methoxytyramine <=> 3-Methoxy-4-hydroxyphenylacetaldehyde. 3-Methoxytyramine + H2O + Oxygen <=> 3-Methoxy-4-hydroxyphenylacetaldehyde + Hydrogen peroxide + Ammonia (R04890, EC 1.4.3.4). Catalysed by monoamine oxidase: BAPAT_1838, BAPAT_1931.
* 5-Oxoproline <=> L-Glutamate. ATP + 5-Oxoproline + 2 H2O <=> ADP + Orthophosphate + L-Glutamate (R00251, EC 3.5.2.9). Catalysed by 5-oxoprolinase (ATP-hydrolysing) subunit A: BAPAT_2970.
* Propanoate <=> Propanoyl-CoA. ATP + Propanoate + CoA <=> AMP + Diphosphate + Propanoyl-CoA (R00925, EC 6.2.1.1). Catalysed by acetyl-CoA synthetase: BAPAT_2447, BAPAT_4694, BAPAT_4713.
* Propanoate <=> Propanoyl phosphate. ATP + Propanoate <=> ADP + Propanoyl phosphate (R01353, EC 2.7.2.1). Catalysed by acetate kinase: BAPAT_4686.
* D-Tagatose 6-phosphate <=> D-Tagatose 1,6-bisphosphate. D-Tagatose 6-phosphate + ATP <=> D-Tagatose 1,6-bisphosphate + ADP (R03236, EC 2.7.1.11). Catalysed by 6-phosphofructokinase 1: BAPAT_4645.
* D-Tagatose 6-phosphate <=> D-Tagatose 1,6-bisphosphate. CTP + D-Tagatose 6-phosphate <=> CDP + D-Tagatose 1,6-bisphosphate (R03237, EC 2.7.1.11). Catalysed by 6-phosphofructokinase 1: BAPAT_4645.
* D-Tagatose 6-phosphate <=> D-Tagatose 1,6-bisphosphate. UTP + D-Tagatose 6-phosphate <=> UDP + D-Tagatose 1,6-bisphosphate (R03238, EC 2.7.1.11). Catalysed by 6-phosphofructokinase 1: BAPAT_4645.
* D-Tagatose 6-phosphate <=> D-Tagatose 1,6-bisphosphate. ITP + D-Tagatose 6-phosphate <=> IDP + D-Tagatose 1,6-bisphosphate (R03239, EC 2.7.1.11). Catalysed by 6-phosphofructokinase 1: BAPAT_4645.
* myo-Inositol 4-phosphate <=> myo-Inositol. myo-Inositol 4-phosphate + H2O <=> myo-Inositol + Orthophosphate (R01186, EC 3.1.3.25). Catalysed by myo-inositol-1(or 4)-monophosphatase: BAPAT_3999.
* 4-Aminobutyraldehyde <=> 4-Aminobutanoate. 4-Aminobutyraldehyde + NADP+ + H2O <=> 4-Aminobutanoate + NADPH + H+ (R01986, EC 1.2.1.3). Catalysed by aldehyde dehydrogenase (NAD+): BAPAT_1216, BAPAT_2720, BAPAT_3457.
* 4-Aminobutyraldehyde <=> 4-Aminobutanoate. 4-Aminobutyraldehyde + NAD+ + H2O <=> 4-Aminobutanoate + NADH + H+ (R02549, EC 1.2.1.3). Catalysed by aldehyde dehydrogenase (NAD+): BAPAT_1216, BAPAT_2720, BAPAT_3457.
* Putrescine <=> N-Acetylputrescine. Acetyl-CoA + Putrescine <=> CoA + N-Acetylputrescine (R01154, EC 2.3.1.57). Catalysed by diamine N-acetyltransferase: BAPAT_1935, BAPAT_2570, BAPAT_3155, BAPAT_5104.
* 5-Hydroxy-N-formylkynurenine <=> 5-Hydroxykynurenine. 5-Hydroxy-N-formylkynurenine + H2O <=> 5-Hydroxykynurenine + Formate (R04911, EC 3.5.1.9). Catalysed by arylformamidase: BAPAT_2644.
* L-Noradrenaline <=> 3,4-Dihydroxymandelaldehyde. L-Noradrenaline + H2O + Oxygen <=> 3,4-Dihydroxymandelaldehyde + Ammonia + Hydrogen peroxide (R02532, EC 1.4.3.4). Catalysed by monoamine oxidase: BAPAT_1838, BAPAT_1931.
* 3,4-Dihydroxymandelaldehyde <=> L-Adrenaline. L-Adrenaline + H2O + Oxygen <=> 3,4-Dihydroxymandelaldehyde + Methylamine + Hydrogen peroxide (R02919, EC 1.4.3.4). Catalysed by monoamine oxidase: BAPAT_1838, BAPAT_1931.
* L-Metanephrine <=> 3-Methoxy-4-hydroxyphenylglycolaldehyde. L-Metanephrine + H2O + Oxygen <=> 3-Methoxy-4-hydroxyphenylglycolaldehyde + Hydrogen peroxide + Methylamine (R04894, EC 1.4.3.4). Catalysed by monoamine oxidase: BAPAT_1838, BAPAT_1931.
* 3,4-Dihydroxymandelaldehyde <=> 3,4-Dihydroxyphenylethyleneglycol. 3,4-Dihydroxyphenylethyleneglycol + NAD+ <=> 3,4-Dihydroxymandelaldehyde + NADH + H+ (R04880, EC 1.1.1.1). Catalysed by alcohol dehydrogenase: BAPAT_2122, BAPAT_2484, BAPAT_3413; S-(hydroxymethyl)glutathione dehydrogenase / alcohol dehydrogenase: BAPAT_3004; acetaldehyde dehydrogenase / alcohol dehydrogenase: BAPAT_4414; alcohol dehydrogenase, propanol-preferring: BAPAT_2167.
* L-Normetanephrine <=> 3-Methoxy-4-hydroxyphenylglycolaldehyde. L-Normetanephrine + H2O + Oxygen <=> 3-Methoxy-4-hydroxyphenylglycolaldehyde + Ammonia + Hydrogen peroxide (R04893, EC 1.4.3.4). Catalysed by monoamine oxidase: BAPAT_1838, BAPAT_1931.
* L-Glutamate 5-semialdehyde <=> L-Glutamate. L-Glutamate 5-semialdehyde + NAD+ + H2O <=> L-Glutamate + NADH + H+ (R00245, EC 1.2.1.88). Catalysed by 1-pyrroline-5-carboxylate dehydrogenase: BAPAT_0286.
* 3'-Phosphoadenylyl sulfate <=> Adenylyl sulfate. 3'-Phosphoadenylyl sulfate + H2O <=> Adenylyl sulfate + Orthophosphate (R00508, EC 3.1.3.7). Catalysed by bifunctional oligoribonuclease and PAP phosphatase NrnA: BAPAT_4653.
* Raffinose <=> Melibiose. Raffinose + H2O <=> Melibiose + D-Fructose (R02410, EC 3.2.1.26). Catalysed by beta-fructofuranosidase: BAPAT_0725.
* Stachyose <=> D-Gal alpha 1->6D-Gal alpha 1->6D-Glucose. Stachyose + H2O <=> D-Gal alpha 1->6D-Gal alpha 1->6D-Glucose + D-Fructose (R03635, EC 3.2.1.26). Catalysed by beta-fructofuranosidase: BAPAT_0725.
* sn-Glycerol 3-phosphate <=> Glycerone phosphate. sn-Glycerol 3-phosphate + NAD+ <=> Glycerone phosphate + NADH + H+ (R00842, EC 1.1.1.94). Catalysed by glycerol-3-phosphate dehydrogenase (NAD(P)+): BAPAT_1441.
* sn-Glycerol 3-phosphate <=> Glycerone phosphate. sn-Glycerol 3-phosphate + NADP+ <=> Glycerone phosphate + NADPH + H+ (R00844, EC 1.1.1.94). Catalysed by glycerol-3-phosphate dehydrogenase (NAD(P)+): BAPAT_1441.
* sn-Glycerol 3-phosphate <=> Glycerol. ATP + Glycerol <=> ADP + sn-Glycerol 3-phosphate (R00847, EC 2.7.1.30). Catalysed by glycerol kinase: BAPAT_0977.
* sn-Glycerol 3-phosphate <=> Glycerone phosphate. sn-Glycerol 3-phosphate + FAD <=> Glycerone phosphate + FADH2 (R00848, EC 1.1.5.3). Catalysed by glycerol-3-phosphate dehydrogenase: BAPAT_0978.
* sn-Glycerol 3-phosphate <=> 1-Acyl-sn-glycerol 3-phosphate. Acyl phosphate + sn-Glycerol 3-phosphate <=> 1-Acyl-sn-glycerol 3-phosphate + Orthophosphate (R12241, EC 2.3.1.275). Catalysed by acyl phosphate:glycerol-3-phosphate acyltransferase: BAPAT_3230, BAPAT_3507.
* 1,2-Diacyl-sn-glycerol <=> Phosphatidate. ATP + 1,2-Diacyl-sn-glycerol <=> ADP + Phosphatidate (R02240, EC 2.7.1.107). Catalysed by diacylglycerol kinase (ATP): BAPAT_0300.
* 1,2-Diacyl-sn-glycerol <=> 3-D-Glucosyl-1,2-diacylglycerol. UDP-glucose + 1,2-Diacyl-sn-glycerol <=> UDP + 3-D-Glucosyl-1,2-diacylglycerol (R02689, EC 2.4.1.315). Catalysed by processive 1,2-diacylglycerol beta-glucosyltransferase: BAPAT_0487.
* 3-D-Glucosyl-1,2-diacylglycerol <=> Diglucosyldiacylglycerol. 3-D-Glucosyl-1,2-diacylglycerol + UDP-glucose <=> Diglucosyldiacylglycerol + UDP (R04377, EC 2.4.1.315). Catalysed by processive 1,2-diacylglycerol beta-glucosyltransferase: BAPAT_0487.
* Diglucosyldiacylglycerol <=> Glycerophosphoglycoglycerolipid. Phosphatidylglycerol + Diglucosyldiacylglycerol <=> 1,2-Diacyl-sn-glycerol + Glycerophosphoglycoglycerolipid (R05081, EC 2.7.8.20). Catalysed by lipoteichoic acid synthase: BAPAT_1354, BAPAT_2825, BAPAT_3731, BAPAT_5243.
* alpha-Kojibiosyldiacylglycerol <=> Glycerophosphoglycoglycerolipid. Phosphatidylglycerol + alpha-Kojibiosyldiacylglycerol <=> 1,2-Diacyl-sn-glycerol + Glycerophosphoglycoglycerolipid (R10849, EC 2.7.8.20). Catalysed by lipoteichoic acid synthase: BAPAT_1354, BAPAT_2825, BAPAT_3731, BAPAT_5243.
* N-Acetyl-D-glucosamine 6-phosphate <=> D-Glucosamine 6-phosphate. N-Acetyl-D-glucosamine 6-phosphate + H2O <=> D-Glucosamine 6-phosphate + Acetate (R02059, EC 3.5.1.25). Catalysed by N-acetylglucosamine-6-phosphate deacetylase: BAPAT_4099.
* N-Acetyl-D-glucosamine 6-phosphate <=> N-Acetylmuramic acid 6-phosphate. (R)-Lactate + N-Acetyl-D-glucosamine 6-phosphate <=> N-Acetylmuramic acid 6-phosphate + H2O (R08555, EC 4.2.1.126). Catalysed by N-acetylmuramic acid 6-phosphate etherase: BAPAT_0792.
* 3-(Methylthio)propanoate <=> 1,2-Dihydroxy-5-(methylthio)pent-1-en-3-one. 1,2-Dihydroxy-5-(methylthio)pent-1-en-3-one + Oxygen <=> 3-(Methylthio)propanoate + Formate + CO (R07363, EC 1.13.11.53). Catalysed by 1,2-dihydroxy-3-keto-5-methylthiopentene dioxygenase: BAPAT_4083.
* CDP-diacylglycerol <=> Phosphatidylglycerophosphate. CDP-diacylglycerol + sn-Glycerol 3-phosphate <=> CMP + Phosphatidylglycerophosphate (R01801, EC 2.7.8.5). Catalysed by CDP-diacylglycerol---glycerol-3-phosphate 3-phosphatidyltransferase: BAPAT_3754.
* Phosphatidylglycerophosphate <=> Phosphatidylglycerol. Phosphatidylglycerophosphate + H2O <=> Phosphatidylglycerol + Orthophosphate (R02029, EC 3.1.3.27). Catalysed by phosphatidylglycerophosphatase: BAPAT_4378.
* Cardiolipin <=> Phosphatidylglycerol. 2 Phosphatidylglycerol <=> Cardiolipin + Glycerol (R07390, EC 2.7.8.-). Catalysed by cardiolipin synthase A/B: BAPAT_0602, BAPAT_1134, BAPAT_1711, BAPAT_1963, BAPAT_5360.
* D-Glucose 6-phosphate <=> D-Glucose. ATP + D-Glucose <=> ADP + D-Glucose 6-phosphate (R00299, EC 2.7.1.2). Catalysed by glucokinase: BAPAT_4305.
* D-Glucose 6-phosphate <=> D-Fructose 6-phosphate (R00771, EC 5.3.1.9). Catalysed by glucose-6-phosphate isomerase: BAPAT_4920.
* D-Ornithine <=> 5-Amino-2-oxopentanoic acid. D-Ornithine + 2-Oxo acid <=> 5-Amino-2-oxopentanoic acid + D-Amino acid (R02459, EC 2.6.1.21). Catalysed by D-alanine transaminase: BAPAT_2155, BAPAT_5244.
* Glutathione <=> Cys-Gly. Glutathione + H2O <=> Cys-Gly + L-Glutamate (R00494, EC 3.4.19.13). Catalysed by gamma-glutamyltranspeptidase / glutathione hydrolase: BAPAT_pXO20070.
* Cys-Gly <=> Glycine + L-Cysteine. Cys-Gly + H2O <=> L-Cysteine + Glycine (R00899, EC 3.4.11.1, 3.4.13.-). Catalysed by leucyl aminopeptidase: BAPAT_4945; dipeptidase D: BAPAT_2389.
* Glutathione <=> (5-L-Glutamyl)-L-amino acid. Glutathione + L-Amino acid <=> Cys-Gly + (5-L-Glutamyl)-L-amino acid (R01262, EC 2.3.2.2). Catalysed by gamma-glutamyltranspeptidase / glutathione hydrolase: BAPAT_pXO20070.
* R-S-Glutathione <=> R-S-Cysteinylglycine. R-S-Glutathione + H2O <=> R-S-Cysteinylglycine + L-Glutamate (R03916, EC 2.3.2.2). Catalysed by gamma-glutamyltranspeptidase / glutathione hydrolase: BAPAT_pXO20070.
* R-S-Cysteinylglycine <=> S-Substituted L-cysteine. R-S-Cysteinylglycine + H2O <=> S-Substituted L-cysteine + Glycine (R04951, EC 3.4.11.1, 3.4.13.-). Catalysed by leucyl aminopeptidase: BAPAT_4945; dipeptidase D: BAPAT_2389.
* Glutathione disulfide <=> Glutathione. Hydrogen peroxide + 2 Glutathione <=> Glutathione disulfide + 2 H2O (R00274, EC 1.11.1.9). Catalysed by glutathione peroxidase: BAPAT_2026.
* L-Fuculose 1-phosphate <=> Glycerone phosphate. L-Fuculose 1-phosphate <=> Glycerone phosphate + (S)-Lactaldehyde (R02262, EC 4.1.2.17). Catalysed by L-fuculose-phosphate aldolase: BAPAT_0325.
* L-Fucose <=> L-Fucono-1,5-lactone. L-Fucose + NAD+ <=> L-Fucono-1,5-lactone + NADH + H+ (R08926, EC 1.1.1.122). Catalysed by D-threo-aldose 1-dehydrogenase: BAPAT_3314, BAPAT_4871.

The pathway described above: Metabolic pathways - Bacillus anthracis SVA11
KEGG pathway bans01100
